KBase model GCF_000017425.1: Oxidative Phosphorylation
Organism: Bacillus cytotoxicus NVH 391-98
12 reactions and 23 genes.
The model file names no subsystems; reactions are grouped by the subsystem or pathway that their identifiers have in BiGG, VMH, KEGG or MetaCyc, so a group may be only a fragment of its pathway.

1. hydrogenase (ubiquinone-8: 2 protons) (rxn10118_c0), EC 1.18.99.1
   2 H+ [cytosol] + H2 [cytosol] + Ubiquinone-8 [cytosol] => 2 H+ [extracellular space] + Ubiquinol-8 [cytosol]
   Genes: BCER98_RS17420 and BCER98_RS18970

2. succinate dehyrdogenase (rxn10126_c0)
   FADH2 + Ubiquinone-8 => FAD + H+ + Ubiquinol-8  (cytosol)
   Genes: (sdhA [BCER98_RS16230] and sdhB [BCER98_RS16225]) or BCER98_RS16235

3. quinone reductase (rxn08976_c0), EC 1.6.5.2, 1.6.5.3
   NADH + H+ + 2-Demethylmenaquinone 8 => NAD + 2-Demethylmenaquinol 8  (cytosol)
   Genes: (BCER98_RS05225 and BCER98_RS17900 and BCER98_RS17950 and BCER98_RS18420) or BCER98_RS05980

4. NADH dehydrogenase (demethylmenaquinone-8 & 2.8 protons) (rxn10124_c0), EC 1.6.5.3
   NADH [cytosol] + 3.8 H+ [cytosol] + 2-Demethylmenaquinone 8 [cytosol] <=> NAD [cytosol] + 2.8 H+ [extracellular space] + 2-Demethylmenaquinol 8 [cytosol]
   Genes: namA [BCER98_RS08005]

5. lactate oxidation (rxn08792_c0), EC 1.1.2.3
   L-Lactate + Ubiquinone-8 => Pyruvate + Ubiquinol-8  (cytosol)
   Genes: BCER98_RS17615 and BCER98_RS18165 and BCER98_RS07790

6. Nitrate reductase (Ubiquinol-8) (rxn10120_c0), EC 1.7.99.4
   2 H+ [cytosol] + Nitrate [cytosol] + Ubiquinol-8 [cytosol] => H2O [cytosol] + 2 H+ [extracellular space] + Nitrite [cytosol] + Ubiquinone-8 [cytosol]
   Genes: narJ [BCER98_RS17125] and BCER98_RS17115 and narH [BCER98_RS17120] and narI [BCER98_RS17130]

7. Nitrate reductase (Menaquinol-8) (rxn10121_c0)
   2 H+ [cytosol] + Nitrate [cytosol] + Menaquinol 8 [cytosol] <=> H2O [cytosol] + 2 H+ [extracellular space] + Nitrite [cytosol] + Menaquinone 8 [cytosol]
   Genes: nirB [BCER98_RS01215] or (narJ [BCER98_RS17125] and BCER98_RS17115 and narH [BCER98_RS17120] and narI [BCER98_RS17130])

8. NADH dehydrogenase (menaquinone-8 & 0 protons) (rxn08971_c0), EC 1.6.5.3
   NADH + H+ + Menaquinone 8 => NAD + Menaquinol 8  (cytosol)
   Genes: (BCER98_RS17900 and BCER98_RS05225 and BCER98_RS17950 and BCER98_RS18420) or BCER98_RS05980

9. cytochrome oxidase bd (menaquinol-8: 2 protons) (rxn10806_c0)
   0.5 O2 [cytosol] + 2 H+ [cytosol] + Menaquinol 8 [cytosol] => H2O [cytosol] + 2 H+ [extracellular space] + Menaquinone 8 [cytosol]
   Genes: (BCER98_RS17420 and BCER98_RS18970) or (BCER98_RS13565 and cydB [BCER98_RS17425] and BCER98_RS18975) or BCER98_RS16235

10. NADH dehydrogenase (menaquinone-8 & 2 protons) (rxn10123_c0), EC 1.6.5.3
   NADH [cytosol] + 3 H+ [cytosol] + Menaquinone 8 [cytosol] => NAD [cytosol] + 2 H+ [extracellular space] + Menaquinol 8 [cytosol]
   Genes: namA [BCER98_RS08005]

11. glycerol-3-phosphate dehydrogenase (menaquinone-8) (rxn08557_c0), EC 1.1.99.5
   Glycerol-3-phosphate + Menaquinone 8 => Glycerone-phosphate + Menaquinol 8  (cytosol)
   Genes: BCER98_RS04500

12. L-Lactate dehydrogenase (menaquinone) (rxn08793_c0), EC 1.1.2.3
   L-Lactate + Menaquinone 8 => Pyruvate + Menaquinol 8  (cytosol)
   Genes: BCER98_RS17615 and BCER98_RS18165 and BCER98_RS07790